Valine, leucine and isoleucine degradation in Bifidobacterium adolescentis
Subsystem of 1680.104 (emmamglass/ProbioticsAndWomensHealth), a genome-scale metabolic model of Bifidobacterium adolescentis. It holds 5 reactions and 3 genes.
The model file names no subsystems; reactions are grouped by the subsystem or pathway that their identifiers have in BiGG, VMH, KEGG or MetaCyc, so a group may be only a fragment of its pathway.
Gene identifiers with a prefix, such as badl:BADO_0262, appear to be sequence matches in KEGG and can belong to other species.

1. Propionyl-Coa Carboxylase (rxn20619_c), EC 6.4.1.3
   Propionyl-CoA + ATP + H2CO3 => D-methylmalonyl-CoA + ADP + Phosphate + H+  (cytosol)
   Genes: badl:BADO_0262 or badl:BADO_0263

2. Valine Transaminase (rxn38055_c), EC 2.6.1.42, 2.6.1.6
   2-Oxoglutarate + L-Valine <=> L-Glutamate + 3-Methyl-2-oxobutanoate  (cytosol)
   Genes: bad:BAD_0743

3. Isoleucine Transaminase (rxn38053_c), EC 2.6.1.42
   L-Isoleucine + 2-Oxoglutarate <=> 3MOP + L-Glutamate  (cytosol)
   Genes: bad:BAD_0743

4. BRANCHED-CHAINAMINOTRANSFERLEU-RXN (rxn38054_c), EC 2.6.1.42, 2.6.1.6, 2.6.1.67
   L-Leucine + 2-Oxoglutarate <=> 4MOP + L-Glutamate  (cytosol)
   Genes: bad:BAD_0743

5. (S)-3-Hydroxy-3-Methylglutaryl-Coa Hydro-Lyase (Trans-3-Methylglutaconyl-Coa-Forming) (rxn01504_c), EC 4.2.1.18
   HMG-CoA <=> 3-Methylglutaconyl-CoA + H2O  (cytosol)

Genes: badl:BADO_0262, badl:BADO_0263, bad:BAD_0743